Pathway: Metabolic pathways - Flagellimonas marinaquae (part 5 of 7)
KEGG pathway maqi01100
Organism: Flagellimonas marinaquae (Prokaryotes > Bacteria > Bacteroidota > Flagellimonas)
Genes are placed on KEGG's reference pathway by orthology. The organism may not use every step.

## Further reactions
D-Glyceraldehyde 3-phosphate + Pyruvate <=> 1-Deoxy-D-xylulose 5-phosphate. Pyruvate + D-Glyceraldehyde 3-phosphate <=> 1-Deoxy-D-xylulose 5-phosphate + CO2 (R05636, EC 2.2.1.7). Catalysed by 1-deoxy-D-xylulose-5-phosphate synthase: LDL77_09895.
Oxaloacetate <=> L-Aspartate. L-Aspartate + 2-Oxoglutarate <=> Oxaloacetate + L-Glutamate (R00355, EC 2.6.1.1). Catalysed by aspartate aminotransferase: LDL77_12840, LDL77_13135.
Benzoate <=> (1R,6S)-1,6-Dihydroxycyclohexa-2,4-diene-1-carboxylate. Benzoate + NADH + H+ + Oxygen <=> (1R,6S)-1,6-Dihydroxycyclohexa-2,4-diene-1-carboxylate + NAD+ (R05621, EC 1.14.12.10). Catalysed by benzoate/toluate 1,2-dioxygenase reductase component: LDL77_18340.
Toluate <=> cis-1,2-Dihydroxy-4-methylcyclohexa-3,5-diene-1-carboxylate. Toluate + Oxygen + NADH + H+ <=> cis-1,2-Dihydroxy-4-methylcyclohexa-3,5-diene-1-carboxylate + NAD+ (R05290, EC 1.14.12.-). Catalysed by benzoate/toluate 1,2-dioxygenase reductase component: LDL77_18340.
o-Toluate <=> 1,2-Dihydroxy-6-methylcyclohexa-3,5-dienecarboxylate. o-Toluate + Oxygen + NADH + H+ <=> 1,2-Dihydroxy-6-methylcyclohexa-3,5-dienecarboxylate + NAD+ (R05428, EC 1.14.12.-). Catalysed by benzoate/toluate 1,2-dioxygenase reductase component: LDL77_18340.
m-Methylbenzoate <=> 1,6-Dihydroxy-5-methylcyclohexa-2,4-dienecarboxylate. m-Methylbenzoate + NADH + Oxygen + H+ <=> 1,6-Dihydroxy-5-methylcyclohexa-2,4-dienecarboxylate + NAD+ (R05665, EC 1.14.12.-). Catalysed by benzoate/toluate 1,2-dioxygenase reductase component: LDL77_18340.
Coenzyme M 7-mercaptoheptanoylthreonine-phosphate heterodisulfide <=> Coenzyme B + Coenzyme M. Coenzyme M 7-mercaptoheptanoylthreonine-phosphate heterodisulfide + Dihydromethanophenazine <=> Coenzyme B + Coenzyme M + Methanophenazine (R04540, EC 1.8.98.1). Catalysed by heterodisulfide reductase subunit D: LDL77_16980.
(6Z,9Z,12Z,15Z,18Z,21Z)-Tetracosahexaenoyl-CoA => (2E,6Z,9Z,12Z,15Z,18Z,21Z)-Tetracosaheptaenoyl-CoA. (6Z,9Z,12Z,15Z,18Z,21Z)-Tetracosahexaenoyl-CoA + Oxygen <=> (2E,6Z,9Z,12Z,15Z,18Z,21Z)-Tetracosaheptaenoyl-CoA + Hydrogen peroxide (R07934, EC 1.3.3.6). Catalysed by acyl-CoA oxidase: LDL77_11860.
(6Z,9Z,12Z,15Z,18Z)-Tetracosapentaenoyl-CoA => (2E,6Z,9Z,12Z,15Z,18Z)-Tetracosahexaenoyl-CoA. (6Z,9Z,12Z,15Z,18Z)-Tetracosapentaenoyl-CoA + Oxygen <=> (2E,6Z,9Z,12Z,15Z,18Z)-Tetracosahexaenoyl-CoA + Hydrogen peroxide (R07950, EC 1.3.3.6). Catalysed by acyl-CoA oxidase: LDL77_11860.
Anthraniloyl-CoA <=> 2-Methylquinolin-4-ol. Anthraniloyl-CoA + 2 Malonyl-CoA <=> 2-Methylquinolin-4-ol + 3 CO2 + 3 CoA (R12049, EC 2.3.1.-). Catalysed by acyl carrier protein: LDL77_07940, LDL77_15000, LDL77_17020.
Indoleglycerol phosphate <=> Indole. Indoleglycerol phosphate <=> Indole + D-Glyceraldehyde 3-phosphate (R02340, EC 4.2.1.20). Catalysed by tryptophan synthase alpha chain: trpA; tryptophan synthase beta chain: trpB.
Acetate <=> Acetyl phosphate. ATP + Acetate <=> ADP + Acetyl phosphate (R00315, EC 2.7.2.1). Catalysed by acetate kinase: LDL77_01695.
Acetate <=> Acetyl-CoA. ATP + Acetate + CoA <=> AMP + Diphosphate + Acetyl-CoA (R00235, EC 6.2.1.1). Catalysed by acetyl-CoA synthetase: acs (LDL77_03565).
L-Gulonate <=> L-Gulono-1,4-lactone. L-Gulono-1,4-lactone + H2O <=> L-Gulonate (R02933, EC 3.1.1.17). Catalysed by gluconolactonase: LDL77_14005, LDL77_18680.
5,10-Methylenetetrahydrofolate <=> 5-Methyltetrahydrofolate. 5-Methyltetrahydrofolate + NAD+ <=> 5,10-Methylenetetrahydrofolate + NADH + H+ (R07168, EC 1.5.1.54). Catalysed by methylenetetrahydrofolate reductase (NADH): metF (LDL77_12450).
2-Oxo-3-hydroxy-4-phosphobutanoate <=> O-Phospho-4-hydroxy-L-threonine. O-Phospho-4-hydroxy-L-threonine + 2-Oxoglutarate <=> 2-Oxo-3-hydroxy-4-phosphobutanoate + L-Glutamate (R05085, EC 2.6.1.52). Catalysed by phosphoserine aminotransferase: serC.
3-Amino-2-oxopropyl phosphate <=> Pyridoxine phosphate. 3-Amino-2-oxopropyl phosphate + 1-Deoxy-D-xylulose 5-phosphate <=> Pyridoxine phosphate + Orthophosphate + 2 H2O (R05838, EC 2.6.99.2). Catalysed by pyridoxine 5-phosphate synthase: LDL77_12205.
Pyridoxine phosphate <=> Pyridoxal phosphate. Pyridoxine phosphate + Oxygen <=> Hydrogen peroxide + Pyridoxal phosphate (R00278, EC 1.4.3.5). Catalysed by pyridoxamine 5'-phosphate oxidase: pdxH (LDL77_14590).
D-Galactonate <=> 2-Dehydro-3-deoxy-D-galactonate. D-Galactonate <=> 2-Dehydro-3-deoxy-D-galactonate + H2O (R03033, EC 4.2.1.6). Catalysed by galactonate dehydratase: LDL77_13985.
D-Glyceraldehyde 3-phosphate <=> 3-Phospho-D-glycerate. D-Glyceraldehyde 3-phosphate + NADP+ + H2O <=> 3-Phospho-D-glycerate + NADPH + H+ (R01058, EC 1.2.1.9). Catalysed by glyceraldehyde-3-phosphate dehydrogenase (NADP+): LDL77_18830.
IMP <=> Inosine. IMP + H2O <=> Inosine + Orthophosphate (R01126, EC 3.1.3.5). Catalysed by 5'-nucleotidase: LDL77_19765; 5'/3'-nucleotidase: surE.
AMP <=> Adenosine. AMP + H2O <=> Adenosine + Orthophosphate (R00183, EC 3.1.3.5). Catalysed by 5'-nucleotidase: LDL77_19765; 5'/3'-nucleotidase: surE.
Inosine <=> Hypoxanthine. Inosine + Orthophosphate <=> Hypoxanthine + alpha-D-Ribose 1-phosphate (R01863, EC 2.4.2.1). Catalysed by purine-nucleoside phosphorylase: LDL77_06560; purine-nucleoside phosphorylase: deoD.
Thiamin monophosphate <=> Thiamine. Thiamin monophosphate + H2O <=> Thiamine + Orthophosphate (R02135, EC 3.1.3.1, 3.1.3.100). Catalysed by alkaline phosphatase: LDL77_13800, LDL77_13805; ribosome biogenesis GTPase / thiamine phosphate phosphatase: rsgA (LDL77_12525).
L-Tryptophan <=> Tryptamine. L-Tryptophan <=> Tryptamine + CO2 (R00685, EC 4.1.1.105, 4.1.1.28). Catalysed by aromatic-L-amino-acid/L-tryptophan decarboxylase: LDL77_12485.
2-trans,6-trans-Farnesal <=> Farnesoic acid. 2-trans,6-trans-Farnesal + NAD+ + H2O <=> Farnesoic acid + NADH + H+ (R08146, EC 1.2.1.3). Catalysed by aldehyde dehydrogenase (NAD+): LDL77_18365.
3-Ureidopropionate <=> beta-Alanine. 3-Ureidopropionate + H2O <=> beta-Alanine + CO2 + Ammonia (R00905, EC 3.5.1.6). Catalysed by beta-ureidopropionase / N-carbamoyl-L-amino-acid hydrolase: LDL77_07890.
(R)-3-Ureidoisobutyrate <=> (R)-3-Amino-2-methylpropanoate. (R)-3-Ureidoisobutyrate + H2O <=> (R)-3-Amino-2-methylpropanoate + CO2 + Ammonia (R04666, EC 3.5.1.6). Catalysed by beta-ureidopropionase / N-carbamoyl-L-amino-acid hydrolase: LDL77_07890.
Pimeloyl-[acyl-carrier protein] <=> 8-Amino-7-oxononanoate. Pimeloyl-[acyl-carrier protein] + L-Alanine <=> 8-Amino-7-oxononanoate + Acyl-carrier protein + CO2 (R10124, EC 2.3.1.47). Catalysed by 8-amino-7-oxononanoate synthase: LDL77_00885.
Pimeloyl-CoA <=> 8-Amino-7-oxononanoate. Pimeloyl-CoA + L-Alanine <=> 8-Amino-7-oxononanoate + CoA + CO2 (R03210, EC 2.3.1.47). Catalysed by 8-amino-7-oxononanoate synthase: LDL77_00885.
ADP-glucose <=> Amylose. ADP-glucose + Amylose <=> ADP + Amylose (R02421, EC 2.4.1.21). Catalysed by starch synthase: LDL77_04970, LDL77_07365.
Amylose <=> Starch (R02110, EC 2.4.1.18). Catalysed by 1,4-alpha-glucan branching enzyme: glgB (LDL77_14480).
L-Threonine <=> 2-Oxobutanoate. L-Threonine <=> 2-Oxobutanoate + Ammonia (R00996, EC 4.3.1.19). Catalysed by threonine dehydratase: LDL77_11395, ilvA (LDL77_18835).
(Gal)1 (GlcNAc)2 (S)1 <=> (Gal)1 (GlcNAc)1 (S)1. G13074 + H2O <=> G01391 + N-Acetyl-D-glucosamine (R07809, EC 3.2.1.52). Catalysed by hexosaminidase: LDL77_03290.
(Gal)1 (GlcNAc)2 (S)2 <=> (Gal)1 (GlcNAc)1 (S)1. G13073 + H2O <=> G01391 + N-Acetyl-D-glucosamine 6-sulfate (R07810, EC 3.2.1.52). Catalysed by hexosaminidase: LDL77_03290.
L-Cystathionine <=> L-Cysteine. L-Cystathionine + H2O <=> L-Cysteine + Ammonia + 2-Oxobutanoate (R01001, EC 4.4.1.1). Catalysed by cystathionine gamma-lyase: LDL77_07600.
7,8-Dihydroneopterin 3'-triphosphate <=> 6-Pyruvoyltetrahydropterin. 7,8-Dihydroneopterin 3'-triphosphate <=> 6-Pyruvoyltetrahydropterin + Triphosphate (R04286, EC 4.2.3.12). Catalysed by 6-pyruvoyltetrahydropterin/6-carboxytetrahydropterin synthase: LDL77_05435, LDL77_13515.
L-Serine <=> O-Acetyl-L-serine. L-Serine + Acetyl-CoA <=> O-Acetyl-L-serine + CoA (R00586, EC 2.3.1.30). Catalysed by serine O-acetyltransferase: LDL77_18175.
L-Tyrosine <=> Tyramine. L-Tyrosine <=> Tyramine + CO2 (R00736, EC 4.1.1.28). Catalysed by aromatic-L-amino-acid/L-tryptophan decarboxylase: LDL77_12485.
Ammonia <=> L-Glutamine. ATP + L-Glutamate + Ammonia <=> ADP + Orthophosphate + L-Glutamine (R00253, EC 6.3.1.2). Catalysed by glutamine synthetase: LDL77_03905, LDL77_03910.
(2R)-3-Sulfolactate <=> 3-Sulfopyruvate. (2R)-3-Sulfolactate + NAD+ <=> 3-Sulfopyruvate + NADH + H+ (R07136, EC 1.1.1.37). Catalysed by malate dehydrogenase: mdh.
N-Acetylornithine <=> L-Ornithine. N-Acetylornithine + H2O <=> Acetate + L-Ornithine (R00669, EC 3.5.1.16). Catalysed by acetylornithine deacetylase: LDL77_06650.
Propanoyl-CoA <=> Propenoyl-CoA. Propanoyl-CoA + Oxygen <=> Propenoyl-CoA + Hydrogen peroxide (R12356, EC 1.3.3.6). Catalysed by acyl-CoA oxidase: LDL77_11860.
L-Ribulose 5-phosphate <=> D-Xylulose 5-phosphate (R05850, EC 5.1.3.4). Catalysed by L-ribulose-5-phosphate 4-epimerase: LDL77_04700.
D-Galacturonate <=> D-Tagaturonate (R01983, EC 5.3.1.12). Catalysed by glucuronate isomerase: uxaC.
L-Serine <=> Pyruvate. L-Serine <=> Pyruvate + Ammonia (R00220, EC 4.3.1.17, 4.3.1.19). Catalysed by L-serine dehydratase: LDL77_19475; threonine dehydratase: LDL77_11395, ilvA.
3-Aminopropanal <=> beta-Alanine. 3-Aminopropanal + NAD+ + H2O <=> beta-Alanine + NADH + H+ (R00904, EC 1.2.1.3). Catalysed by aldehyde dehydrogenase (NAD+): LDL77_18365.
UDP-2-acetamido-2-deoxy-alpha-D-ribo-hex-3-uluronate <=> UDP-2-acetamido-3-amino-2,3-dideoxy-alpha-D-glucuronate. UDP-2-acetamido-2-deoxy-alpha-D-ribo-hex-3-uluronate + L-Glutamate <=> UDP-2-acetamido-3-amino-2,3-dideoxy-alpha-D-glucuronate + 2-Oxoglutarate (R10141, EC 2.6.1.98). Catalysed by UDP-2-acetamido-2-deoxy-ribo-hexuluronate aminotransferase: LDL77_11520.
Decaprenol phosphate + UDP-N-acetyl-D-glucosamine <=> GlcNAc-pyrophosphoryldecaprenol. UDP-N-acetyl-D-glucosamine + Decaprenol phosphate <=> UMP + GlcNAc-pyrophosphoryldecaprenol (R12075, EC 2.7.8.35). Catalysed by UDP-GlcNAc:undecaprenyl-phosphate/decaprenyl-phosphate GlcNAc-1-phosphate transferase: LDL77_09135.
N4-Acetylaminobutanal <=> 4-Acetamidobutanoate. N4-Acetylaminobutanal + NAD+ + H2O <=> 4-Acetamidobutanoate + NADH + H+ (R05050, EC 1.2.1.3). Catalysed by aldehyde dehydrogenase (NAD+): LDL77_18365.
5-Hydroxy-L-tryptophan <=> Serotonin. 5-Hydroxy-L-tryptophan <=> Serotonin + CO2 (R02701, EC 4.1.1.28). Catalysed by aromatic-L-amino-acid/L-tryptophan decarboxylase: LDL77_12485.
3,4-Dihydroxy-L-phenylalanine <=> Dopamine. 3,4-Dihydroxy-L-phenylalanine <=> Dopamine + CO2 (R02080, EC 4.1.1.28). Catalysed by aromatic-L-amino-acid/L-tryptophan decarboxylase: LDL77_12485.
1-Acyl-sn-glycerol 3-phosphate <=> Phosphatidate. Phosphatidate + CoA <=> 1-Acyl-sn-glycerol 3-phosphate + Acyl-CoA (R02241, EC 2.3.1.51). Catalysed by 1-acyl-sn-glycerol-3-phosphate acyltransferase: LDL77_09315, LDL77_09735.
Canthaxanthin <=> Phoenicoxanthin. Canthaxanthin + 2 Reduced ferredoxin + H+ + Oxygen <=> Phoenicoxanthin + 2 Oxidized ferredoxin + H2O (R07568, EC 1.14.15.24). Catalysed by beta-carotene 3-hydroxylase: LDL77_13745.
Phoenicoxanthin <=> Astaxanthin. Phoenicoxanthin + 2 Reduced ferredoxin + H+ + Oxygen <=> Astaxanthin + 2 Oxidized ferredoxin + H2O (R07572, EC 1.14.15.24). Catalysed by beta-carotene 3-hydroxylase: LDL77_13745.
1,6-Anhydro-N-acetyl-beta-muramate <=> N-Acetylmuramic acid 6-phosphate. ATP + 1,6-Anhydro-N-acetyl-beta-muramate + H2O <=> ADP + N-Acetylmuramic acid 6-phosphate (R12755, EC 2.7.1.170). Catalysed by anhydro-N-acetylmuramic acid kinase: LDL77_02830.
Prephenate <=> 3-(4-Hydroxyphenyl)pyruvate. Prephenate + NAD+ <=> 3-(4-Hydroxyphenyl)pyruvate + CO2 + NADH + H+ (R01728, EC 1.3.1.12). Catalysed by prephenate dehydrogenase: LDL77_12505.
alpha-D-Glucose 6-phosphate <=> D-Glucose 1-phosphate. D-Glucose 1-phosphate <=> alpha-D-Glucose 6-phosphate (R00959, EC 5.4.2.2). Catalysed by phosphoglucomutase: LDL77_00530.
L-Arogenate <=> L-Phenylalanine. L-Arogenate <=> L-Phenylalanine + H2O + CO2 (R00691, EC 4.2.1.51). Catalysed by prephenate dehydratase: LDL77_12495.
L-Glutamate 5-semialdehyde <=> L-Glutamate. L-Glutamate 5-semialdehyde + NADP+ + H2O <=> L-Glutamate + NADPH + H+ (R13148, EC 1.2.1.88). Catalysed by 1-pyrroline-5-carboxylate dehydrogenase: pruA (LDL77_12870), pruA (LDL77_16120).
GDP-4-dehydro-6-deoxy-D-mannose <=> GDP-4-dehydro-3,6-dideoxy-alpha-D-mannose. GDP-4-dehydro-6-deoxy-D-mannose + L-Glutamate <=> GDP-4-dehydro-3,6-dideoxy-alpha-D-mannose + 2-Oxoglutarate + Ammonia (R11409, EC 4.2.1.168). Catalysed by GDP-4-dehydro-6-deoxy-alpha-D-mannose 3-dehydratase: LDL77_09085.
Thiosulfate <=> Tetrathionate. 2 Thiosulfate + 2 Ferricytochrome c <=> Tetrathionate + 2 Ferrocytochrome c (R00029, EC 1.8.2.2). Catalysed by thiosulfate dehydrogenase: LDL77_11870.
Hexadecanoic acid <=> Palmitoyl-CoA. ATP + Hexadecanoic acid + CoA <=> AMP + Palmitoyl-CoA + Diphosphate (R01280, EC 6.2.1.3). Catalysed by long-chain-fatty-acid---CoA ligase: LDL77_00595.
D-Ribose 5-phosphate <=> 5-Phospho-alpha-D-ribose 1-diphosphate. ATP + D-Ribose 5-phosphate <=> AMP + 5-Phospho-alpha-D-ribose 1-diphosphate (R01049, EC 2.7.6.1). Catalysed by ribose-phosphate pyrophosphokinase: LDL77_01755, LDL77_10705.
2-Oxoadipate <=> Glutaryl-CoA. 2-Oxoadipate + CoA + NAD+ <=> Glutaryl-CoA + CO2 + NADH + H+ (R01933, EC 1.2.1.-). Catalysed by dihydrolipoyl dehydrogenase: lpdA; 2-oxoglutarate dehydrogenase E2 component (dihydrolipoamide succinyltransferase): odhB, LDL77_13635.
Malonyl-[acyl-carrier protein] + Hexadecanoyl-[acp] <=> 3-Oxostearoyl-[acp]. Hexadecanoyl-[acp] + Malonyl-[acyl-carrier protein] <=> 3-Oxostearoyl-[acp] + Acyl-carrier protein + CO2 (R07762, EC 2.3.1.179). Catalysed by 3-oxoacyl-[acyl-carrier-protein] synthase II: fabF.
3-Oxostearoyl-[acp] <=> (3R)-3-Hydroxyoctadecanoyl-[acyl-carrier protein]. 3-Oxostearoyl-[acp] + NADPH + H+ <=> (3R)-3-Hydroxyoctadecanoyl-[acyl-carrier protein] + NADP+ (R07763, EC 1.1.1.100). Catalysed by 3-oxoacyl-[acyl-carrier protein] reductase: LDL77_05240, LDL77_10020, fabG.
(2E)-Octadecenoyl-[acp] <=> Octadecanoyl-[acyl-carrier protein]. (2E)-Octadecenoyl-[acp] + NADH + H+ <=> Octadecanoyl-[acyl-carrier protein] + NAD+ (R07765, EC 1.3.1.9). Catalysed by enoyl-[acyl-carrier protein] reductase I: LDL77_19720; enoyl-[acyl-carrier protein] reductase II: LDL77_14330.
Links beta-Carotene and Zeaxanthin. beta-Carotene + 4 Reduced ferredoxin + 2 H+ + 2 Oxygen <=> Zeaxanthin + 4 Oxidized ferredoxin + 2 H2O (R09747, EC 1.14.15.24). Catalysed by beta-carotene 3-hydroxylase: LDL77_13745.
CoA <=> Acyl-carrier protein. CoA + Apo-[acyl-carrier protein] <=> Adenosine 3',5'-bisphosphate + Acyl-carrier protein (R01625, EC 2.7.8.-). Catalysed by 4'-phosphopantetheinyl transferase: LDL77_07195, LDL77_15045.
Acyl-carrier protein <=> Pantetheine 4'-phosphate. Acyl-carrier protein + H2O <=> Pantetheine 4'-phosphate + Apo-[acyl-carrier protein] (R01623, EC 3.1.4.14). Catalysed by acyl carrier protein phosphodiesterase: LDL77_18665.
Hexadecanoyl-[acp] <=> Hexadecenoyl-[acyl-carrier protein]. Hexadecanoyl-[acp] + 2 Reduced ferredoxin + Oxygen + 2 H+ <=> Hexadecenoyl-[acyl-carrier protein] + 2 Oxidized ferredoxin + 2 H2O (R08161, EC 1.14.19.2). Catalysed by acyl-[acyl-carrier protein] desaturase: LDL77_07750.
Acetoacetyl-CoA <=> Acetoacetate. Succinyl-CoA + Acetoacetate <=> Succinate + Acetoacetyl-CoA (R00410, EC 2.8.3.5). Catalysed by 3-oxoacid CoA-transferase subunit A: LDL77_09375; 3-oxoacid CoA-transferase subunit B: LDL77_09380.
Acetoacetyl-CoA <=> (S)-3-Hydroxybutanoyl-CoA. (S)-3-Hydroxybutanoyl-CoA + NADP+ <=> Acetoacetyl-CoA + NADPH + H+ (R01976, EC 1.1.1.157). Catalysed by 3-hydroxybutyryl-CoA dehydrogenase: LDL77_19660.
Propanoyl-CoA <=> 2-Methylacetoacetyl-CoA. Propanoyl-CoA + Acetyl-CoA <=> CoA + 2-Methylacetoacetyl-CoA (R00927, EC 2.3.1.16). Catalysed by acetyl-CoA acyltransferase: LDL77_00615.
2,5-Dichloro-4-oxohex-2-enedioate <=> 2,5-Dichloro-carboxymethylenebut-2-en-4-olide. 2,5-Dichloro-carboxymethylenebut-2-en-4-olide + H2O <=> 2,5-Dichloro-4-oxohex-2-enedioate (R06835, EC 3.1.1.45). Catalysed by carboxymethylenebutenolidase: LDL77_14115.
L-Glutamate <=> L-Glutamine. L-Glutamine + H2O <=> L-Glutamate + Ammonia (R00256, EC 6.3.5.5). Catalysed by carbamoyl-phosphate synthase large subunit: carB; carbamoyl-phosphate synthase small subunit: carA.
2-Oxoglutaramate <=> 2-Oxoglutarate. 2-Oxoglutaramate + H2O <=> 2-Oxoglutarate + Ammonia (R00269, EC 3.5.1.3). Catalysed by omega-amidase: LDL77_07470.
L-Glutamate <=> D-Glutamate (R00260, EC 5.1.1.3). Catalysed by glutamate racemase: murI (LDL77_12245).
2-Oxoglutarate <=> L-Glutamate. 2 L-Glutamate + NADP+ <=> L-Glutamine + 2-Oxoglutarate + NADPH + H+ (R00114, EC 1.4.1.13). Catalysed by glutamate synthase (NADPH) large chain: gltB; glutamate synthase (NADPH) small chain: LDL77_05640.
L-Glutamate <=> (S)-1-Pyrroline-5-carboxylate. (S)-1-Pyrroline-5-carboxylate + NAD+ + 2 H2O <=> L-Glutamate + NADH + H+ (R00707, EC 1.2.1.88). Catalysed by 1-pyrroline-5-carboxylate dehydrogenase: pruA.
(4R)-4-Hydroxy-2-oxoglutarate <=> L-erythro-4-Hydroxyglutamate. L-erythro-4-Hydroxyglutamate + 2-Oxoglutarate <=> (4R)-4-Hydroxy-2-oxoglutarate + L-Glutamate (R05052, EC 2.6.1.1). Catalysed by aspartate aminotransferase: LDL77_12840, LDL77_13135.
L-erythro-4-Hydroxyglutamate <=> L-1-Pyrroline-3-hydroxy-5-carboxylate. L-1-Pyrroline-3-hydroxy-5-carboxylate + NAD+ + 2 H2O <=> L-erythro-4-Hydroxyglutamate + NADH + H+ (R04444, EC 1.2.1.88). Catalysed by 1-pyrroline-5-carboxylate dehydrogenase: pruA.
L-erythro-4-Hydroxyglutamate <=> L-1-Pyrroline-3-hydroxy-5-carboxylate. L-1-Pyrroline-3-hydroxy-5-carboxylate + NADP+ + 2 H2O <=> L-erythro-4-Hydroxyglutamate + NADPH + H+ (R04445, EC 1.2.1.88). Catalysed by 1-pyrroline-5-carboxylate dehydrogenase: pruA.
L-erythro-4-Hydroxyglutamate <=> L-4-Hydroxyglutamate semialdehyde. L-erythro-4-Hydroxyglutamate + NADH + H+ <=> L-4-Hydroxyglutamate semialdehyde + NAD+ + H2O (R05051, EC 1.2.1.88). Catalysed by 1-pyrroline-5-carboxylate dehydrogenase: pruA.
(4R)-4-Hydroxy-2-oxoglutarate <=> L-erythro-4-Hydroxyglutamate. D-Aspartate + (4R)-4-Hydroxy-2-oxoglutarate <=> Oxaloacetate + L-erythro-4-Hydroxyglutamate (R05053, EC 2.6.1.21). Catalysed by D-alanine transaminase: LDL77_16865.
Hydroxypyruvate <=> 2-Hydroxy-3-oxopropanoate (R01394, EC 5.3.1.22). Catalysed by hydroxypyruvate isomerase: LDL77_14300.
Glycine <=> L-2-Amino-3-oxobutanoic acid. Acetyl-CoA + Glycine <=> CoA + L-2-Amino-3-oxobutanoic acid (R00371, EC 2.3.1.29). Catalysed by glycine C-acetyltransferase: kbl (LDL77_07975), LDL77_17615.
Glycine <=> L-Threonine. L-Threonine <=> Glycine + Acetaldehyde (R00751, EC 4.1.2.48). Catalysed by threonine aldolase: LDL77_17595.
L-Aspartate <=> D-Aspartate (R00491, EC 5.1.1.13). Catalysed by aspartate racemase: LDL77_17660.
Acetate <=> Acetyl adenylate. ATP + Acetate <=> Diphosphate + Acetyl adenylate (R00316, EC 6.2.1.1). Catalysed by acetyl-CoA synthetase: acs.
Acetyl adenylate <=> Acetyl-CoA. Acetyl adenylate + CoA <=> AMP + Acetyl-CoA (R00236, EC 6.2.1.1). Catalysed by acetyl-CoA synthetase: acs.
Acetaldehyde <=> Acetate. Acetaldehyde + NAD+ + H2O <=> Acetate + NADH + H+ (R00710, EC 1.2.1.3). Catalysed by aldehyde dehydrogenase (NAD+): LDL77_18365.
Acetaldehyde <=> Acetate. Acetaldehyde + NADP+ + H2O <=> Acetate + NADPH + H+ (R00711, EC 1.2.1.-). Catalysed by aldehyde dehydrogenase: LDL77_04140.
alpha-D-Ribose 1,2-cyclic phosphate 5-phosphate <=> D-Ribose 1,5-bisphosphate. alpha-D-Ribose 1,2-cyclic phosphate 5-phosphate + H2O <=> D-Ribose 1,5-bisphosphate (R10205, EC 3.1.4.55). Catalysed by phosphoribosyl 1,2-cyclic phosphate phosphodiesterase: LDL77_17795.
Pyruvate <=> Acetyl-CoA. Pyruvate + CoA + NAD+ <=> Acetyl-CoA + CO2 + NADH + H+ (R00209, EC 1.2.1.104). Catalysed by pyruvate dehydrogenase E1 component subunit alpha: pdhA (LDL77_05395); pyruvate dehydrogenase E1 component subunit beta: LDL77_12325; dihydrolipoyl dehydrogenase: lpdA; pyruvate dehydrogenase E2 component (dihydrolipoyllysine-residue acetyltransferase): LDL77_05390.
Pyruvate <=> (R)-Lactate. (R)-Lactate + NAD+ <=> Pyruvate + NADH + H+ (R00704, EC 1.1.1.28). Catalysed by D-lactate dehydrogenase: LDL77_01720, LDL77_16465.
Pyruvate <=> L-Cysteine. L-Cysteine + H2O <=> Hydrogen sulfide + Pyruvate + Ammonia (R00782, EC 4.4.1.1, 4.4.1.13). Catalysed by cystathionine gamma-lyase: LDL77_07600; cysteine-S-conjugate beta-lyase: LDL77_17425.
L-Cystine <=> Thiocysteine. L-Cystine + H2O <=> Pyruvate + Ammonia + Thiocysteine (R02408, EC 4.4.1.1, 4.4.1.13). Catalysed by cystathionine gamma-lyase: LDL77_07600; cysteine-S-conjugate beta-lyase: LDL77_17425.
L-Cysteate <=> 3-Sulfopyruvate. L-Cysteate + 2-Oxoglutarate <=> 3-Sulfopyruvate + L-Glutamate (R02433, EC 2.6.1.1). Catalysed by aspartate aminotransferase: LDL77_12840, LDL77_13135.
Pyruvate <=> D-Alanine. D-Alanine + 2-Oxoglutarate <=> Pyruvate + D-Glutamate (R01148, EC 2.6.1.21). Catalysed by D-alanine transaminase: LDL77_16865.
D-Alanine <=> D-Alanyl-D-alanine. ATP + 2 D-Alanine <=> ADP + Orthophosphate + D-Alanyl-D-alanine (R01150, EC 6.3.2.4). Catalysed by D-alanine-D-alanine ligase: LDL77_13245.
Pyruvate <=> D-Alanine. D-Amino acid + Pyruvate <=> 2-Oxo acid + D-Alanine (R01344, EC 2.6.1.21). Catalysed by D-alanine transaminase: LDL77_16865.
3-Sulfinylpyruvate <=> 3-Sulfino-L-alanine. 3-Sulfino-L-alanine + 2-Oxoglutarate <=> 3-Sulfinylpyruvate + L-Glutamate (R02619, EC 2.6.1.1). Catalysed by aspartate aminotransferase: LDL77_12840, LDL77_13135.
L-Cysteine + [Enzyme]-cysteine <=> [Enzyme]-S-sulfanylcysteine. [Enzyme]-cysteine + L-Cysteine <=> [Enzyme]-S-sulfanylcysteine + L-Alanine (R07460, EC 2.8.1.7). Catalysed by cysteine desulfurase: LDL77_03115, LDL77_19405.
Mercaptopyruvate <=> L-Cysteine. L-Cysteine + 2-Oxoglutarate <=> Mercaptopyruvate + Glutamate (R00896, EC 2.6.1.1). Catalysed by aspartate aminotransferase: LDL77_12840, LDL77_13135.
Phosphoenolpyruvate <=> Pyruvate. Nucleoside triphosphate + Pyruvate <=> NDP + Phosphoenolpyruvate (R02320, EC 2.7.1.40). Catalysed by pyruvate kinase: pyk.
Glycine + Glyoxylate <=> D-erythro-3-Hydroxyaspartate. D-erythro-3-Hydroxyaspartate <=> Glycine + Glyoxylate (R09718, EC 4.1.3.41). Catalysed by 3-hydroxy-D-aspartate aldolase: LDL77_07210.
2-Oxoglutarate <=> Succinyl-CoA. 2-Oxoglutarate + CoA + NAD+ <=> Succinyl-CoA + CO2 + NADH + H+ (R08549, EC 1.2.1.105). Catalysed by 2-oxoglutarate dehydrogenase E1 component: LDL77_11540; dihydrolipoyl dehydrogenase: lpdA; 2-oxoglutarate dehydrogenase E2 component (dihydrolipoamide succinyltransferase): odhB, LDL77_13635.
(S)-Methylmalonate semialdehyde <=> Methylmalonate. (S)-Methylmalonate semialdehyde + NAD+ + H2O <=> Methylmalonate + NADH + H+ (R03869, EC 1.2.1.3). Catalysed by aldehyde dehydrogenase (NAD+): LDL77_18365.
(9Z,12Z,15Z)-Octadecatrienoic acid <=> Phosphatidylcholine. Phosphatidylcholine + H2O <=> 1-Acyl-sn-glycero-3-phosphocholine + (9Z,12Z,15Z)-Octadecatrienoic acid (R07859, EC 3.1.1.4). Catalysed by phospholipase A1/A2: LDL77_02665.
(9Z,12Z,15Z)-Octadecatrienoic acid <=> Phosphatidylcholine. Phosphatidylcholine + H2O <=> 2-Acyl-sn-glycero-3-phosphocholine + (9Z,12Z,15Z)-Octadecatrienoic acid (R07860, EC 3.1.1.32). Catalysed by phospholipase A1/A2: LDL77_02665.
D-Phenylalanine <=> Phenylpyruvate. D-Phenylalanine + H2O + Quinone <=> Phenylpyruvate + Ammonia + Hydroquinone (R01374, EC 1.4.5.1). Catalysed by D-amino-acid dehydrogenase: LDL77_04755, LDL77_17450.
Phenylpyruvate <=> 2-Hydroxyphenylacetate. Phenylpyruvate + Oxygen <=> 2-Hydroxyphenylacetate + CO2 (R01372, EC 1.13.11.27). Catalysed by 4-hydroxyphenylpyruvate dioxygenase: hppD.
D-Phenylalanine <=> Phenylpyruvate. D-Phenylalanine + 2-Oxoglutarate <=> Phenylpyruvate + D-Glutamate (R01582, EC 2.6.1.21). Catalysed by D-alanine transaminase: LDL77_16865.
2-Phenylacetamide <=> Phenylacetic acid. 2-Phenylacetamide + H2O <=> Phenylacetic acid + Ammonia (R02540, EC 3.5.1.4). Catalysed by amidase: LDL77_13680.
L-Phenylalanine <=> 2-Phenylacetamide. L-Phenylalanine + Oxygen <=> 2-Phenylacetamide + CO2 (R00698, EC 1.11.1.21). Catalysed by catalase-peroxidase: katG (LDL77_07480).
L-Phenylalanine <=> Phenethylamine. L-Phenylalanine <=> Phenethylamine + CO2 (R00699, EC 4.1.1.28). Catalysed by aromatic-L-amino-acid/L-tryptophan decarboxylase: LDL77_12485.
L-Phenylalanine <=> L-Tyrosine. Tetrahydrobiopterin + L-Phenylalanine + Oxygen <=> Dihydrobiopterin + L-Tyrosine + H2O (R01795, EC 1.14.16.1). Catalysed by phenylalanine-4-hydroxylase: LDL77_05865.
Mandelonitrile <=> Prunasin. Prunasin + H2O <=> Mandelonitrile + D-Glucose (R02558, EC 3.2.1.21). Catalysed by beta-glucosidase: bglX (LDL77_00975), LDL77_16815.
Prunasin <=> Amygdalin. Prunasin + D-Glucose <=> Amygdalin + H2O (R02985, EC 3.2.1.21). Catalysed by beta-glucosidase: bglX, LDL77_16815.
Isoquercitrin <=> Rutin. Rutin + H2O <=> Isoquercitrin + beta-L-Rhamnose (R13063, EC 3.2.1.40). Catalysed by alpha-L-rhamnosidase: LDL77_16305.
Quercetin <=> Isoquercitrin. Isoquercitrin + H2O <=> Quercetin + beta-D-Glucose (R13065, EC 3.2.1.21). Catalysed by beta-glucosidase: bglX, LDL77_16815.
4-Coumaryl alcohol <=> p-Hydroxyphenyl lignin (R04007, EC 1.11.1.21). Catalysed by catalase-peroxidase: katG.
Coniferyl alcohol <=> Guaiacyl lignin (R02596, EC 1.11.1.21). Catalysed by catalase-peroxidase: katG.
Sinapyl alcohol <=> Syringyl lignin (R03919, EC 1.11.1.21). Catalysed by catalase-peroxidase: katG.
Itaconate <=> Itaconyl-CoA. ATP + Itaconate + CoA <=> ADP + Orthophosphate + Itaconyl-CoA (R02404, EC 6.2.1.5). Catalysed by succinyl-CoA synthetase alpha subunit: sucD; succinyl-CoA synthetase beta subunit: sucC.
D-Ribulose 5-phosphate <=> D-Ribulose. ATP + D-Ribulose <=> ADP + D-Ribulose 5-phosphate (R01526, EC 2.7.1.16). Catalysed by L-ribulokinase: LDL77_04705.
GTP <=> Guanosine 3'-diphosphate 5'-triphosphate. ATP + GTP <=> AMP + Guanosine 3'-diphosphate 5'-triphosphate (R00429, EC 2.7.6.5). Catalysed by GTP diphosphokinase / guanosine-3',5'-bis(diphosphate) 3'-diphosphatase: LDL77_03020.
Guanosine 3',5'-bis(diphosphate) <=> GDP. Guanosine 3',5'-bis(diphosphate) + H2O <=> GDP + Diphosphate (R00336, EC 3.1.7.2). Catalysed by GTP diphosphokinase / guanosine-3',5'-bis(diphosphate) 3'-diphosphatase: LDL77_03020.
GDP <=> GTP. GTP + Pyruvate <=> GDP + Phosphoenolpyruvate (R00430, EC 2.7.1.40). Catalysed by pyruvate kinase: pyk.
GTP <=> 3',5'-Cyclic GMP. GTP <=> 3',5'-Cyclic GMP + Diphosphate (R00434, EC 4.6.1.1). Catalysed by adenylate cyclase: LDL77_02630, LDL77_07900.
Xanthosine 5'-phosphate <=> Xanthosine. Xanthosine 5'-phosphate + H2O <=> Xanthosine + Orthophosphate (R02719, EC 3.1.3.5). Catalysed by 5'-nucleotidase: LDL77_19765; 5'/3'-nucleotidase: surE.
Xanthosine <=> Xanthine. Xanthosine + Orthophosphate <=> Xanthine + alpha-D-Ribose 1-phosphate (R02297, EC 2.4.2.1). Catalysed by purine-nucleoside phosphorylase: LDL77_06560; purine-nucleoside phosphorylase: deoD.
dGTP <=> dGMP. dGTP + H2O <=> dGMP + Diphosphate (R01855, EC 3.6.1.-). Catalysed by XTP/dITP diphosphohydrolase: LDL77_00185.
dGTP <=> Deoxyguanosine. dGTP + H2O <=> Deoxyguanosine + Triphosphate (R01856, EC 3.1.5.1). Catalysed by dGTPase: dgt (LDL77_09885).
Deoxyguanosine <=> dGMP. dGMP + H2O <=> Deoxyguanosine + Orthophosphate (R01968, EC 3.1.3.5). Catalysed by 5'-nucleotidase: LDL77_19765; 5'/3'-nucleotidase: surE.
Deoxyguanosine <=> Guanine. Deoxyguanosine + Orthophosphate <=> Guanine + 2-Deoxy-D-ribose 1-phosphate (R01969, EC 2.4.2.1). Catalysed by purine-nucleoside phosphorylase: LDL77_06560; purine-nucleoside phosphorylase: deoD.
Dihydrofolate <=> Folate. Dihydrofolate + NAD+ <=> Folate + NADH + H+ (R02235, EC 1.5.1.3). Catalysed by dihydrofolate reductase: LDL77_12250.
Folate <=> Tetrahydrofolate. Tetrahydrofolate + 2 NAD+ <=> Folate + 2 NADH + 2 H+ (R00937, EC 1.5.1.3). Catalysed by dihydrofolate reductase: LDL77_12250.
